Pathway: Folate biosynthesis - Lysinibacillus sp. PLM2
KEGG pathway lyp00790
Organism: Lysinibacillus sp. PLM2 (Prokaryotes > Bacteria > Bacilli > Lysinibacillus)
The steps and any description are KEGG's general ones. This genome's genes are matched to them by orthology.
Class: Metabolism > Metabolism of cofactors and vitamins

Molybdenum cofactor biosynthesis, GTP => molybdenum cofactor (module M00880, complete in this genome)
1. GTP => (8S)-3',8-Cyclo-7,8-dihydroguanosine 5'-triphosphate. GTP + S-Adenosyl-L-methionine + Reduced acceptor <=> (8S)-3',8-Cyclo-7,8-dihydroguanosine 5'-triphosphate + 5'-Deoxyadenosine + L-Methionine + Acceptor (R09394, EC 4.1.99.22). Catalysed by GTP 3',8-cyclase: moaA (MTP04_16660).
2. (8S)-3',8-Cyclo-7,8-dihydroguanosine 5'-triphosphate => Precursor Z. (8S)-3',8-Cyclo-7,8-dihydroguanosine 5'-triphosphate + H2O <=> Precursor Z + Diphosphate (R11372, EC 4.6.1.17). Catalysed by cyclic pyranopterin monophosphate synthase: moaC (MTP04_16740).
3. Precursor Z => Molybdopterin. Precursor Z + 2 Thiocarboxy-[sulfur-carrier protein] <=> Molybdopterin + 2 Sulfur-carrier protein (R09395, EC 2.8.1.12). Catalysed by molybdopterin synthase catalytic subunit: moaE (MTP04_16710).
4. Molybdopterin => Adenylated molybdopterin. ATP + Molybdopterin <=> Diphosphate + Adenylated molybdopterin (R09726, EC 2.7.7.75). Catalysed by molybdopterin adenylyltransferase: moaB (MTP04_16730).
5. Adenylated molybdopterin => Molybdoenzyme molybdenum cofactor. Adenylated molybdopterin + Molybdate <=> Molybdoenzyme molybdenum cofactor + AMP + H2O (R09735, EC 2.10.1.1). Catalysed by molybdopterin molybdotransferase: MTP04_16700.

Tetrahydrofolate biosynthesis, GTP => THF (module M00126, partly present)
1. GTP => Formamidopyrimidine nucleoside triphosphate. GTP + H2O <=> Formamidopyrimidine nucleoside triphosphate (R00428, EC 3.5.4.16). Catalysed by GTP cyclohydrolase IA: folE_1 (MTP04_08590), folE_2 (MTP04_15140).
2. Formamidopyrimidine nucleoside triphosphate => 2,5-Diaminopyrimidine nucleoside triphosphate. Formamidopyrimidine nucleoside triphosphate + H2O <=> 2,5-Diaminopyrimidine nucleoside triphosphate + Formate (R05046, EC 3.5.4.16). Catalysed by GTP cyclohydrolase IA: folE_1, folE_2.
3. 2,5-Diaminopyrimidine nucleoside triphosphate <=> 2,5-Diamino-6-(5'-triphosphoryl-3',4'-trihydroxy-2'-oxopentyl)-amino-4-oxopyrimidine (R05048, EC 3.5.4.16). Catalysed by GTP cyclohydrolase IA: folE_1, folE_2.
4. 2,5-Diamino-6-(5'-triphosphoryl-3',4'-trihydroxy-2'-oxopentyl)-amino-4-oxopyrimidine => 7,8-Dihydroneopterin 3'-triphosphate. 7,8-Dihydroneopterin 3'-triphosphate + H2O <=> 2,5-Diamino-6-(5'-triphosphoryl-3',4'-trihydroxy-2'-oxopentyl)-amino-4-oxopyrimidine (R04639, EC 3.5.4.16). Catalysed by GTP cyclohydrolase IA: folE_1, folE_2.
5. 7,8-Dihydroneopterin 3'-triphosphate => Dihydroneopterin phosphate. Reaction R04638. No gene is listed for this step.
6. Dihydroneopterin phosphate => 7,8-Dihydroneopterin. Reaction R04621. No gene is listed for this step.
7. 7,8-Dihydroneopterin => 6-(Hydroxymethyl)-7,8-dihydropterin. 7,8-Dihydroneopterin <=> Glycolaldehyde + 6-(Hydroxymethyl)-7,8-dihydropterin (R03504, EC 4.1.2.25). Catalysed by 7,8-dihydroneopterin aldolase/epimerase/oxygenase: folA (MTP04_00820).
8. 6-(Hydroxymethyl)-7,8-dihydropterin => 6-Hydroxymethyl-7,8-dihydropterin diphosphate. ATP + 6-(Hydroxymethyl)-7,8-dihydropterin <=> AMP + 6-Hydroxymethyl-7,8-dihydropterin diphosphate (R03503, EC 2.7.6.3). Catalysed by 2-amino-4-hydroxy-6-hydroxymethyldihydropteridine diphosphokinase: folK (MTP04_00830).
9. From the product of step 7: 6-(Hydroxymethyl)-7,8-dihydropterin => Dihydropteroate. 6-(Hydroxymethyl)-7,8-dihydropterin + 4-Aminobenzoate <=> Dihydropteroate + H2O (R03066, EC 2.5.1.15). Catalysed by dihydropteroate synthase: MTP04_00810.
10. From the product of step 8: 6-Hydroxymethyl-7,8-dihydropterin diphosphate => Dihydropteroate. 6-Hydroxymethyl-7,8-dihydropterin diphosphate + 4-Aminobenzoate <=> Diphosphate + Dihydropteroate (R03067, EC 2.5.1.15). Catalysed by dihydropteroate synthase: MTP04_00810.
11. Dihydropteroate => Dihydrofolate. ATP + Dihydropteroate + L-Glutamate <=> ADP + Orthophosphate + Dihydrofolate (R02237, EC 6.3.2.12, 6.3.2.17). Catalysed by dihydrofolate synthase / folylpolyglutamate synthase: folC_1 (MTP04_25700), folC_2 (MTP04_25710).
12. Dihydrofolate <=> Tetrahydrofolate. Tetrahydrofolate + NAD+ <=> Dihydrofolate + NADH + H+ (R00936, EC 1.5.1.3). Catalysed by dihydrofolate reductase: dfrA (MTP04_16880). Alternatively: Tetrahydrofolate + NADP+ <=> Dihydrofolate + NADPH + H+ (R00939, EC 1.5.1.3). Catalysed by dihydrofolate reductase: dfrA.

PreQ1 biosynthesis, GTP => 7-Aminomethyl-7-deazaguanine (module M00988, partly present)
1. GTP => Formamidopyrimidine nucleoside triphosphate. Reaction R00428 (folE_1, folE_2), as in step 1 of module M00126.
2. Formamidopyrimidine nucleoside triphosphate => 2,5-Diaminopyrimidine nucleoside triphosphate. Reaction R05046 (folE_1, folE_2), as in step 2 of module M00126.
3. 2,5-Diaminopyrimidine nucleoside triphosphate => 2,5-Diamino-6-(5'-triphosphoryl-3',4'-trihydroxy-2'-oxopentyl)-amino-4-oxopyrimidine. Reaction R05048 (folE_1, folE_2), as in step 3 of module M00126.
4. 2,5-Diamino-6-(5'-triphosphoryl-3',4'-trihydroxy-2'-oxopentyl)-amino-4-oxopyrimidine => 7,8-Dihydroneopterin 3'-triphosphate. Reaction R04639 (folE_1, folE_2), as in step 4 of module M00126.
5. 7,8-Dihydroneopterin 3'-triphosphate => 6-Carboxy-5,6,7,8-tetrahydropterin. 7,8-Dihydroneopterin 3'-triphosphate + H2O <=> 6-Carboxy-5,6,7,8-tetrahydropterin + Acetaldehyde + Triphosphate (R09959, EC 4.1.2.50). Catalysed by 6-pyruvoyltetrahydropterin/6-carboxytetrahydropterin synthase: MTP04_08600.
6. 6-Carboxy-5,6,7,8-tetrahydropterin => 7-Carboxy-7-carbaguanine. Reaction R10002. No gene is listed for this step.
7. 7-Carboxy-7-carbaguanine => 7-Cyano-7-carbaguanine. 2 ATP + Ammonia + 7-Carboxy-7-carbaguanine <=> 2 AMP + 2 Diphosphate + 7-Cyano-7-carbaguanine (R09978, EC 6.3.4.20). Catalysed by 7-cyano-7-deazaguanine synthase: queC (MTP04_33140).
8. 7-Cyano-7-carbaguanine => 7-Aminomethyl-7-carbaguanine. 7-Aminomethyl-7-carbaguanine + 2 NADP+ <=> 7-Cyano-7-carbaguanine + 2 NADPH + 2 H+ (R07605, EC 1.7.1.13). Catalysed by 7-cyano-7-deazaguanine reductase: queF (MTP04_33150).

Further reactions
GTP => 2,5-Diamino-6-(5-phospho-D-ribosylamino)pyrimidin-4(3H)-one. GTP + 4 H2O <=> Formate + 2,5-Diamino-6-(5-phospho-D-ribosylamino)pyrimidin-4(3H)-one + 2 Orthophosphate (R00425, EC 3.5.4.25). Catalysed by GTP cyclohydrolase II: MTP04_21170; 3,4-dihydroxy 2-butanone 4-phosphate synthase / GTP cyclohydrolase II: MTP04_32020.
7,8-Dihydroneopterin 3'-triphosphate => 6-Pyruvoyltetrahydropterin. 7,8-Dihydroneopterin 3'-triphosphate <=> 6-Pyruvoyltetrahydropterin + Triphosphate (R04286, EC 4.2.3.12). Catalysed by 6-pyruvoyltetrahydropterin/6-carboxytetrahydropterin synthase: MTP04_08600.
7,8-Dihydroneopterin => 7,8-Dihydroxanthopterin. 7,8-Dihydroneopterin + Oxygen <=> 7,8-Dihydroxanthopterin + Formate + Glycolaldehyde (R11037, EC 1.13.11.81). Catalysed by 7,8-dihydroneopterin aldolase/epimerase/oxygenase: folA.
7,8-Dihydroneopterin <=> 7,8-Dihydromonapterin (R11073, EC 5.1.99.8). Catalysed by 7,8-dihydroneopterin aldolase/epimerase/oxygenase: folA.
Dihydrofolate <=> Folate. Dihydrofolate + NAD+ <=> Folate + NADH + H+ (R02235, EC 1.5.1.3). Catalysed by dihydrofolate reductase: dfrA.
Folate => Tetrahydrofolate. Tetrahydrofolate + 2 NAD+ <=> Folate + 2 NADH + 2 H+ (R00937, EC 1.5.1.3). Catalysed by dihydrofolate reductase: dfrA.
Tetrahydrofolate <=> THF-L-glutamate. ATP + Tetrahydrofolate + L-Glutamate <=> ADP + Orthophosphate + THF-L-glutamate (R00942, EC 6.3.2.17). Catalysed by dihydrofolate synthase / folylpolyglutamate synthase: folC_1, folC_2.
Folate => Tetrahydrofolate. Tetrahydrofolate + 2 NADP+ <=> Folate + 2 NADPH + 2 H+ (R00940, EC 1.5.1.3). Catalysed by dihydrofolate reductase: dfrA.
Dihydrofolate <=> Folate. Dihydrofolate + NADP+ <=> Folate + NADPH + H+ (R02236, EC 1.5.1.3). Catalysed by dihydrofolate reductase: dfrA.
7,8-Dihydrobiopterin => Tetrahydrobiopterin. Tetrahydrobiopterin + NADP+ <=> 7,8-Dihydrobiopterin + NADPH + H+ (R11765, EC 1.5.1.3). Catalysed by dihydrofolate reductase: dfrA.
Molybdoenzyme molybdenum cofactor => Cytidylyl molybdenum cofactor. Molybdoenzyme molybdenum cofactor + CTP <=> Cytidylyl molybdenum cofactor + Diphosphate (R11582, EC 2.7.7.76). Catalysed by molybdenum cofactor cytidylyltransferase: MTP04_16650.
Chorismate => 4-Amino-4-deoxychorismate. Chorismate + L-Glutamine <=> 4-Amino-4-deoxychorismate + L-Glutamate (R01716, EC 2.6.1.85). Catalysed by para-aminobenzoate synthetase / 4-amino-4-deoxychorismate lyase: MTP04_00870.
4-Amino-4-deoxychorismate => 4-Aminobenzoate. 4-Amino-4-deoxychorismate <=> 4-Aminobenzoate + Pyruvate (R05553, EC 4.1.3.38). Catalysed by 4-amino-4-deoxychorismate lyase: MTP04_00800; para-aminobenzoate synthetase / 4-amino-4-deoxychorismate lyase: MTP04_00870.
THF-polyglutamate <=> THF-polyglutamate. ATP + THF-polyglutamate(n) + L-Glutamate <=> ADP + Orthophosphate + THF-polyglutamate(n+1) (R04241, EC 6.3.2.17). Catalysed by dihydrofolate synthase / folylpolyglutamate synthase: folC_1, folC_2.

Compounds on the reference map, across all species
GTP; Tetrahydrofolate; 5-Phospho-alpha-D-ribose 1-diphosphate; 4-Hydroxybenzoate; Chorismate; Glycolaldehyde; Dihydrobiopterin; Tetrahydrobiopterin; Dihydrofolate; Folate; 4-Aminobenzoate; Sepiapterin; Dihydropteroate; 5,6,7,8-Tetrahydromethanopterin; 6-(Hydroxymethyl)-7,8-dihydropterin; 2,5-Diamino-6-(5-phospho-D-ribosylamino)pyrimidin-4(3H)-one; Pyrimidodiazepine; 7,8-Dihydrobiopterin; THF-polyglutamate; 6-Pyruvoyltetrahydropterin; 6-Lactoyl-5,6,7,8-tetrahydropterin; 6-Hydroxymethyl-7,8-dihydropterin diphosphate; 7,8-Dihydroneopterin; 7,8-Dihydroneopterin 3'-triphosphate; Formamidopyrimidine nucleoside triphosphate; 2,5-Diaminopyrimidine nucleoside triphosphate; Molybdopterin; Dihydroneopterin phosphate; Neopterin; 7,8-Dihydromethanopterin; 2,5-Diamino-6-(5'-triphosphoryl-3',4'-trihydroxy-2'-oxopentyl)-amino-4-oxopyrimidine; Biopterin; THF-L-glutamate; 4-Amino-4-deoxychorismate; 4a-Hydroxytetrahydrobiopterin; 7-Cyano-7-carbaguanine; 7-Aminomethyl-7-carbaguanine; Molybdoenzyme molybdenum cofactor; Precursor Z; Tetrahydrosarcinapterin; Adenylated molybdopterin; Guanylyl molybdenum cofactor; 6-Carboxy-5,6,7,8-tetrahydropterin; 7-Carboxy-7-carbaguanine; L-threo-Tetrahydrobiopterin; 4-(beta-D-Ribofuranosyl)aniline 5'-phosphate; N-[(7,8-Dihydropterin-6-yl)methyl]-4-(beta-D-ribofuranosyl)aniline 5'-phosphate; 7,8-Dihydroneopterin 2'-phosphate; 7,8-Dihydroneopterin 2',3'-cyclic phosphate; 5,6,7,8-Tetrahydromonapterin; 7,8-Dihydromonapterin; 7,8-Dihydroxanthopterin; 7,8-Dihydromonapterin 3'-triphosphate; 4-(beta-D-Ribofuranosyl)phenol 5'-phosphate; (8S)-3',8-Cyclo-7,8-dihydroguanosine 5'-triphosphate; Cytidylyl molybdenum cofactor; Thio-molybdenum cofactor; 6-(1'-Hydroxy-2'-oxopropyl)-tetrahydropterin

Modules complete in this genome
Molybdenum cofactor biosynthesis, GTP => molybdenum cofactor (M00880)

Related pathways
Purine metabolism; Benzoate degradation; Phenylalanine, tyrosine and tryptophan biosynthesis; One carbon pool by folate; Methane metabolism
